Path2Models BMID000000141348: Purine metabolism
Organism: Stenotrophomonas maltophilia (strain K279a)
86 reactions and 106 genes.
The model assigns no subsystems; reactions are grouped by the KEGG pathway of their KEGG reaction, so a group may be only a fragment of its pathway. Arrows are two-way because the pipeline did not curate directions.

reaction | equation | compartment | EC | gene rule | PMID
ATP:pyruvate 2-O-phosphotransferase | pyruvate + ATP ⇌ H(+) + ADP + phosphoenolpyruvate | intracellular | 2.7.1.40 | Smlt3798 or Smlt2054 or Smlt2975 or MetaCyc_GJE8_3672_MONOMER | -
GTP:pyruvate 2-O-phosphotransferase | H(+) + pyruvate + GTP ⇌ H(+) + GDP(2-) + phosphoenolpyruvate | intracellular | 2.7.1.40 | Smlt3798 or Smlt2054 | -
2'-Deoxyguanosine 5'-diphosphate:oxidized-thioredoxin 2'-oxidoreductase | thioredoxin + GDP(2-) ⇌ thioredoxin disulfide + H2O + dGDP | intracellular | 1.17.4.1 | Smlt0247 or Smlt0248 or Smlt2841 or Smlt2842 or MetaCyc_GJE8_234_MONOMER | -
ATP:dGMP phosphotransferase | dGDP + ADP ⇌ ATP + dGMP(2-) | intracellular | 2.7.4.12, 2.7.4.8 | Smlt3842 | -
2'-Deoxyguanosine 5'-monophosphate phosphohydrolase | H2O + dGMP(2-) ⇌ 2'-deoxyguanosine + phosphate | intracellular | 3.1.3.2, 3.1.3.31, 3.1.3.5, 3.1.3.6, 3.6.1.11 | Smlt1721 or Smlt3165 | -
ATP:deoxyguanosine 5'-phosphotransferase | H(+) + dGMP(2-) + ADP ⇌ ATP + 2'-deoxyguanosine | intracellular | 2.7.1.113, 2.7.1.74 | Smlt1721 or Smlt3165 | -
2'-Deoxyguanosine 5'-triphosphate diphosphohydrolase | H2O + dGTP(3-) ⇌ H(+) + diphosphate(3-) + dGMP(2-) | intracellular | 3.5.4.25, 3.6.1.-, 3.6.1.19, 3.6.1.23, 3.6.1.55, 3.6.1.56 | Smlt3857 | -
5-phosphoribosylamine:diphosphate phospho-alpha-D-ribosyltransferase (glutamate-amidating) | H2O + L-glutamine zwitterion + 5-phosphoribosyl diphosphate ⇌ diphosphate(3-) + 5-phosphonato-D-ribosylaminium(1-) + L-glutamate | intracellular | 2.4.2.14 | Smlt0967 or MetaCyc_GJE8_933_MONOMER | -
Xanthosine-5'-phosphate:L-glutamine amido-ligase (AMP-forming) | H2O + 5'-xanthylate(2-) + ATP + L-glutamine zwitterion ⇌ 2 H(+) + diphosphate(3-) + GMP(3-) + AMP + L-glutamate | intracellular | 6.3.4.1, 6.3.5.2 | Smlt2072 or Smlt2932 or Smlt4637 or MetaCyc_GJE8_1535_MONOMER or MetaCyc_GJE8_4473_MONOMER or MetaCyc_GJE8_2017_MONOMER | -
5'-Phosphoribosylformylglycinamide:L-glutamine amido-ligase (ADP-forming) | H2O + ATP + L-glutamine zwitterion + N(2)-formyl-N(1)-(5-phospho-D-ribosyl)glycinamide(2-) ⇌ H(+) + 2-(Formamido)-N1-(5-prime-phosphoribosyl)acetamidine + ADP + L-glutamate + phosphate | intracellular | 6.3.5.3 | Smlt0684 or MetaCyc_GJE8_659_MONOMER | -
2-(Formamido)-N1-(5-phosphoribosyl)acetamidine cyclo-ligase (ADP-forming) | H(+) + ATP + 2-(Formamido)-N1-(5-prime-phosphoribosyl)acetamidine ⇌ H(+) + 5-amino-1-(5-phosphonato-D-ribosyl)imidazol-3-ium + ADP + phosphate | intracellular | 6.3.3.1 | Smlt1126 or MetaCyc_GJE8_1101_MONOMER | -
5-amino-1-(5-phospho-D-ribosyl)imidazole:carbon-dioxide ligase (ADP-forming) | 2 H(+) + 5-carboxylatoamino-1-(5-O-phosphonato-D-ribosyl)imidazole(3-) + ADP + phosphate ⇌ ATP + 5-amino-1-(5-phosphonato-D-ribosyl)imidazol-3-ium + bicarbonate | intracellular | 6.3.4.18 | Smlt1614 or MetaCyc_GJE8_1568_MONOMER | -
1-(5-phospho-D-ribosyl)-5-amino-4-imidazolecarboxylate carboxy-lyase | 2 H(+) + 5-amino-1-(5-phosphonato-D-ribosyl)imidazole-4-carboxylate ⇌ CO(2) + 5-amino-1-(5-phosphonato-D-ribosyl)imidazol-3-ium | intracellular | 4.1.1.21 | MetaCyc_GJE8_1567_MONOMER or MetaCyc_GJE8_1568_MONOMER | -
Xanthosine-5'-phosphate:ammonia ligase (AMP-forming) | 2 H(+) + diphosphate(3-) + GMP(3-) + AMP ⇌ NH4(+) + 5'-xanthylate(2-) + ATP | intracellular | 6.3.4.1, 6.3.5.2 | Smlt2072 or Smlt2932 or Smlt4637 or MetaCyc_GJE8_2017_MONOMER | -
Guanine aminohydrolase | H(+) + H2O + guanine ⇌ NH4(+) + 9H-xanthine | intracellular | 3.5.4.3 | - | -
XMP:pyrophosphate phosphoribosyltransferase | 9H-xanthine + 5-phosphoribosyl diphosphate ⇌ diphosphate(3-) + 5'-xanthylate(2-) | intracellular | 2.4.2.22, 2.4.2.8 | Smlt3537 | -
ATP diphosphate-lyase (cyclizing; 3',5'-cyclic-AMP-forming) | ATP ⇌ diphosphate(3-) + 3',5'-cyclic AMP(1-) | intracellular | 4.6.1.1 | Smlt3540 | -
ATP:polynucleotide adenylyltransferase | ATP + A 3'-phosphopolynucleotide ⇌ diphosphate(3-) + A 3'-phosphopolynucleotide | intracellular | 2.7.7.19, 2.7.7.48, 2.7.7.6 | Smlt0898 or Smlt0899 or Smlt0931 or Smlt3841 | -
polyribonucleotide:phosphate adenylyltransferase | A 3'-phosphopolynucleotide + phosphate ⇌ A 3'-phosphopolynucleotide + ADP | intracellular | 2.7.7.8 | Smlt3385 | -
polyribonucleotide:phosphate guanylyltransferase | A 3'-phosphopolynucleotide + phosphate ⇌ GDP(2-) + A 3'-phosphopolynucleotide | intracellular | 2.7.7.8 | Smlt3385 | -
GTP:RNA guanylyltransferase (DNA-directed) | A 3'-phosphopolynucleotide + GTP ⇌ diphosphate(3-) + A 3'-phosphopolynucleotide | intracellular | 2.7.7.48, 2.7.7.6 | Smlt0898 or Smlt0899 or Smlt0931 or Smlt3841 | -
Deoxyadenosine 5'-triphosphate:DNA deoxynucleotidyltransferase (DNA-directed) | diphosphate(3-) + DNA ⇌ dATP + DNA | intracellular | 2.7.7.7 | Smlt0002 or Smlt0674 or Smlt0998 or Smlt1014 or Smlt1036 or Smlt1492 or Smlt3483 or Smlt4589 | -
ATP:dADP phosphotransferase | ATP + dADP ⇌ dATP + ADP | intracellular | 2.7.4.6 | Smlt2054 or Smlt3798 or MetaCyc_GJE8_2001_MONOMER | -
dATP:pyruvate 2-O-phosphotransferase | pyruvate + dATP ⇌ H(+) + dADP + phosphoenolpyruvate | intracellular | 2.7.1.40 | Smlt3798 or Smlt2054 | -
2'-Deoxyadenosine 5'-diphosphate:oxidized-thioredoxin 2'-oxidoreductase | thioredoxin + ADP ⇌ thioredoxin disulfide + H2O + dADP | intracellular | 1.17.4.1 | Smlt0247 or Smlt0248 or Smlt2841 or Smlt2842 or MetaCyc_GJE8_233_MONOMER or MetaCyc_GJE8_2746_MONOMER or MetaCyc_GJE8_2747_MONOMER | -
ATP:dAMP phosphotransferase | dADP + ADP ⇌ ATP + dAMP | intracellular | 2.7.4.11, 2.7.4.3 | Smlt3886 | -
2'-Deoxyadenosine 5'-monophosphate phosphohydrolase | H2O + dAMP ⇌ 2'-deoxyadenosine + phosphate | intracellular | 3.1.3.5 | Smlt1721 or Smlt3165 | -
ATP:deoxyadenosine 5'-phosphotransferase | H(+) + dAMP + ADP ⇌ ATP + 2'-deoxyadenosine | intracellular | 2.7.1.74, 2.7.1.76 | Smlt1721 or Smlt3165 | -
dGTP:pyruvate 2-O-phosphotransferase | pyruvate + dGTP(3-) ⇌ H(+) + dGDP + phosphoenolpyruvate | intracellular | 2.7.1.40 | Smlt3798 or Smlt2054 | -
ATP:dGDP phosphotransferase | H(+) + ATP + dGDP ⇌ dGTP(3-) + ADP | intracellular | 2.7.4.6 | Smlt2054 or Smlt3798 or MetaCyc_GJE8_2001_MONOMER | -
Deoxyguanosine 5'-triphosphate:DNA deoxynucleotidyltransferase (DNA-directed) | diphosphate(3-) + DNA ⇌ dGTP(3-) + DNA | intracellular | 2.7.7.7 | Smlt0002 or Smlt0674 or Smlt0998 or Smlt1014 or Smlt1036 or Smlt1492 or Smlt3483 or Smlt4589 | -
AMP:diphosphate phospho-D-ribosyltransferase | adenine + 5-phosphoribosyl diphosphate ⇌ diphosphate(3-) + AMP | intracellular | 2.4.2.7, 2.4.2.8 | Smlt2026 or MetaCyc_GJE8_1974_MONOMER | -
IMP:diphosphate phospho-D-ribosyltransferase | hypoxanthine + 5-phosphoribosyl diphosphate ⇌ diphosphate(3-) + IMP(2-) | intracellular | 2.4.2.8 | Smlt3537 or MetaCyc_GJE8_3424_MONOMER | -
IMP:L-aspartate ligase (GDP-forming) | H(+) + IMP(2-) + L-aspartate(1-) + GTP ⇌ 2 H(+) + GDP(2-) + N(6)-(1,2-dicarboxylatoethyl)-AMP(4-) + phosphate | intracellular | 6.3.4.4 | Smlt3592 or MetaCyc_GJE8_3474_MONOMER | -
N6-(1,2-dicarboxyethyl)AMP AMP-lyase (fumarate-forming) | AMP + fumarate(2-) ⇌ N(6)-(1,2-dicarboxylatoethyl)-AMP(4-) | intracellular | 4.3.2.2 | Smlt3193 or MetaCyc_GJE8_3088_MONOMER | -
ATP:GMP phosphotransferase | H(+) + GMP(3-) + ATP ⇌ GDP(2-) + ADP | intracellular | 2.7.4.8 | Smlt3842 or MetaCyc_GJE8_3716_MONOMER | -
guanosine-3',5'-bis(diphosphate) 3'-diphosphohydrolase | H(+) + guanosine 3',5'-bis(diphosphate) + H2O ⇌ diphosphate(3-) + GDP(2-) | intracellular | 3.1.7.2 | Smlt3840 or MetaCyc_GJE8_3714_MONOMER | -
ATP:GDP phosphotransferase | H(+) + GTP + ADP ⇌ ATP + GDP(2-) | intracellular | 2.7.4.6, 2.7.4.8 | Smlt2054 or Smlt3798 or MetaCyc_GJE8_2001_MONOMER | -
GTP phosphohydrolase | H(+) + H2O + GTP ⇌ H(+) + GDP(2-) + phosphate | intracellular | 3.6.1.15, 3.6.1.3, 3.6.1.5, 3.6.5.-, 3.6.5.1, 3.6.5.2, 3.6.5.3, 3.6.5.4, 3.6.5.5, 3.6.5.6, 3.6.5.n1 | MetaCyc_GJE8_1745_MONOMER or MetaCyc_GJE8_1249_MONOMER | -
GMP:diphosphate 5-phospho-alpha-D-ribosyltransferase | guanine + 5-phosphoribosyl diphosphate ⇌ diphosphate(3-) + GMP(3-) | intracellular | 2.4.2.22, 2.4.2.7, 2.4.2.8 | Smlt3537 or Smlt2026 or MetaCyc_GJE8_3424_MONOMER | -
Guanosine 5'-monophosphate phosphohydrolase | guanosine + phosphate ⇌ GMP(3-) + H2O | intracellular | 3.1.3.1, 3.1.3.2, 3.1.3.25, 3.1.3.31, 3.1.3.5, 3.1.3.6, 3.6.1.11 | Smlt1721 or Smlt3165 or MetaCyc_GJE8_3062_MONOMER | -
GTP diphosphohydrolase (diphosphate-forming) | H2O + GTP ⇌ H(+) + diphosphate(3-) + GMP(3-) | intracellular | 3.5.4.25, 3.6.1.19, 3.6.1.55, 3.6.1.8, 3.6.1.9 | Smlt3663 or Smlt3857 | -
Inosine 5'-triphosphate pyrophosphohydrolase | H2O + ITP(3-) ⇌ H(+) + diphosphate(3-) + IMP(2-) | intracellular | 3.6.1.-, 3.6.1.19, 3.6.1.8 | Smlt3663 or Smlt3857 | -
Inosine 5'-monophosphate phosphohydrolase | inosine + phosphate ⇌ IMP(2-) + H2O | intracellular | 3.1.3.1, 3.1.3.31, 3.1.3.5 | Smlt1721 or Smlt3165 or MetaCyc_GJE8_3062_MONOMER | -
IMP:NAD+ oxidoreductase | H(+) + NADH(2-) + 5'-xanthylate(2-) ⇌ IMP(2-) + H2O + NAD(+) | intracellular | 1.1.1.205 | Smlt2071 or MetaCyc_GJE8_2016_MONOMER | -
IMP 1,2-hydrolase (decyclizing) | IMP(2-) + H2O ⇌ 5-formamido-1-(5-phospho-D-ribosyl)imidazole-4-carboxamide(2-) | intracellular | 2.1.2.3, 3.5.4.10 | Smlt4253 or MetaCyc_GJE8_4116_MONOMER | -
10-Formyltetrahydrofolate:5'-phosphoribosyl-5-amino-4-imidazolecarboxamide formyltransferase | 10-formyltetrahydrofolate(2-) + 5-amino-1-(5-phospho-D-ribosyl)imidazole-4-carboxamide(2-) ⇌ 5-formamido-1-(5-phospho-D-ribosyl)imidazole-4-carboxamide(2-) + (6S)-5,6,7,8-tetrahydrofolate | intracellular | 2.1.2.3 | Smlt4253 or Smlt1123 or Smlt1264 or MetaCyc_GJE8_4116_MONOMER | -
5-formaminoimidazole-4-carboxamide-1-beta-D-ribofuranosyl 5'-monophosphate synthetase | ATP + 5-amino-1-(5-phospho-D-ribosyl)imidazole-4-carboxamide(2-) + formate ⇌ 5-formamido-1-(5-phospho-D-ribosyl)imidazole-4-carboxamide(2-) + ADP + phosphate | intracellular | 6.3.4.- | Smlt4253 | -
10-Formyltetrahydrofolate:5'-phosphoribosylglycinamide formyltransferase | H(+) + N(2)-formyl-N(1)-(5-phospho-D-ribosyl)glycinamide(2-) + (6S)-5,6,7,8-tetrahydrofolate ⇌ 10-formyltetrahydrofolate(2-) + N(1)-(5-phospho-D-ribosyl)glycinamide(1-) | intracellular | 2.1.2.2 | Smlt1123 or Smlt1264 or Smlt4253 or MetaCyc_GJE8_1098_MONOMER | -
5-Phospho-D-ribosylamine:glycine ligase (ADP-forming) | H(+) + N(1)-(5-phospho-D-ribosyl)glycinamide(1-) + ADP + phosphate ⇌ glycine + ATP + 5-phosphonato-D-ribosylaminium(1-) | intracellular | 6.3.4.13 | Smlt4254 or MetaCyc_GJE8_4117_MONOMER | -
5'-Inosinate phosphoribohydrolase | hypoxanthine + D-ribose 5-phosphate ⇌ IMP(2-) + H2O | intracellular | 3.2.2.12 | Smlt3537 | -
hypoxanthine:NAD+ oxidoreductase | H2O + hypoxanthine + NAD(+) ⇌ H(+) + NADH(2-) + 9H-xanthine | intracellular | 1.1.1.204, 1.17.1.4 | Smlt2503 or Smlt2504 or Smlt2505 or MetaCyc_GJE8_2428_MONOMER or MetaCyc_GJE8_2429_MONOMER | -
xanthine:NAD+ oxidoreductase | H(+) + NADH(2-) + 7,9-dihydro-1H-purine-2,6,8(3H)-trione ⇌ 9H-xanthine + H2O + NAD(+) | intracellular | 1.1.1.204, 1.17.1.4 | Smlt2503 or Smlt2504 or Smlt2505 | -
Xanthosine ribohydrolase | H2O + xanthosine ⇌ 9H-xanthine + beta-D-ribose | intracellular | 3.2.2.1 | Smlt1222 or Smlt3837 | -
Adenosine ribohydrolase | H2O + adenosine ⇌ adenine + beta-D-ribose | intracellular | 3.2.2.1, 3.2.2.7, 3.2.2.8 | Smlt1222 or Smlt3837 | -
Inosine ribohydrolase | H2O + inosine ⇌ hypoxanthine + beta-D-ribose | intracellular | 3.2.2.1, 3.2.2.2, 3.2.2.8 | Smlt1222 or Smlt3837 | -
Guanosine ribohydrolase | H2O + guanosine ⇌ guanine + beta-D-ribose | intracellular | 3.2.2.1, 3.2.2.2, 3.2.2.8 | Smlt1222 or Smlt3837 | -
guanosine:phosphate alpha-D-ribosyltransferase | guanine + alpha-D-ribose 1-phosphate(2-) ⇌ guanosine + phosphate | intracellular | 2.4.2.1, 2.4.2.15 | - | -
Hypoxanthine:oxygen oxidoreductase | H2O + hypoxanthine + dioxygen ⇌ 9H-xanthine + hydrogen peroxide | intracellular | 1.17.1.4, 1.17.3.2, 1.2.3.11 | Smlt2503 or Smlt2504 or Smlt2505 | -
Xanthine:oxygen oxidoreductase | hydrogen peroxide + 7,9-dihydro-1H-purine-2,6,8(3H)-trione ⇌ 9H-xanthine + H2O + dioxygen | intracellular | 1.17.3.2 | Smlt2503 or Smlt2504 or Smlt2505 | -
Xanthosine:orthophosphate ribosyltransferase | 9H-xanthine + alpha-D-ribose 1-phosphate(2-) ⇌ xanthosine + phosphate | intracellular | 2.4.2.-, 2.4.2.1 | - | -
Xanthosine 5'-phosphate phosphohydrolase | H2O + 5'-xanthylate(2-) ⇌ xanthosine + phosphate | intracellular | 3.1.3.5 | Smlt1721 or Smlt3165 or MetaCyc_GJE8_3062_MONOMER | -
AMP phosphoribohydrolase | adenine + D-ribose 5-phosphate ⇌ AMP + H2O | intracellular | 3.2.2.4 | Smlt3963 or MetaCyc_GJE8_3831_MONOMER | -
Adenosine:phosphate alpha-D-ribosyltransferase | adenosine + phosphate ⇌ adenine + alpha-D-ribose 1-phosphate(2-) | intracellular | 2.4.2.1, 2.4.2.28 | Smlt1222 or Smlt3837 | -
D-Ribose 1,5-phosphomutase | alpha-D-ribose 1-phosphate(2-) ⇌ D-ribose 5-phosphate | intracellular | 5.4.2.2, 5.4.2.7 | Smlt0403 or Smlt0653 | -
ATP:D-ribose-5-phosphate diphosphotransferase | H(+) + AMP + 5-phosphoribosyl diphosphate ⇌ ATP + D-ribose 5-phosphate | intracellular | 2.7.6.1 | Smlt0875 or MetaCyc_GJE8_846_MONOMER | -
ADP-ribose ribophosphohydrolase | H2O + ADP-D-ribose ⇌ 2 H(+) + AMP + D-ribose 5-phosphate | intracellular | 3.6.1.-, 3.6.1.13, 3.6.1.21, 3.6.1.53 | Smlt0847 or Smlt3665 or MetaCyc_GJE8_246_MONOMER or MetaCyc_GJE8_3546_MONOMER or MetaCyc_GJE8_819_MONOMER | -
XTP pyrophosphohydrolase | H(+) + diphosphate(3-) + 5'-xanthylate(2-) ⇌ XTP(3-) + H2O | intracellular | 3.6.1.-, 3.6.1.19 | Smlt3857 | -
ATP diphosphohydrolase (diphosphate-forming) | H2O + ATP ⇌ H(+) + diphosphate(3-) + AMP | intracellular | 3.6.1.8, 6.5.1.1, 6.5.1.3 | Smlt3663 | -
2'-Deoxyinosine-5'-triphosphate pyrophosphohydrolase | dITP + H2O ⇌ H(+) + diphosphate(3-) + dIMP | intracellular | 3.6.1.-, 3.6.1.19 | Smlt3857 | -
GTP diphosphate-lyase (cyclizing; 3',5'-cyclic-GMP-forming) | diphosphate(3-) + 3',5'-cyclic GMP(1-) ⇌ GTP | intracellular | 4.6.1.1, 4.6.1.2 | Smlt3540 | -
1-(5'-Phosphoribosyl)-5-amino-4-imidazolecarboxamide:pyrophosphate phosphoribosyltransferase | 5-phosphoribosyl diphosphate + 5-amino-4-imidazolecarboxyamide ⇌ diphosphate(3-) + 5-amino-1-(5-phospho-D-ribosyl)imidazole-4-carboxamide(2-) | intracellular | 2.4.2.7 | Smlt2026 | -
1-(5'-Phosphoribosyl)-5-amino-4-(N-succinocarboxamide)-imidazole AMP-lyase | (2S)-2-[5-amino-1-(5-O-phosphonato-beta-D-ribosyl)imidazole-4-carboxamido]succinate ⇌ 5-amino-1-(5-phospho-D-ribosyl)imidazole-4-carboxamide(2-) + fumarate(2-) | intracellular | 4.3.2.2 | Smlt3193 or MetaCyc_GJE8_3088_MONOMER | -
1-(5-Phosphoribosyl)-5-amino-4-carboxyimidazole:L-aspartate ligase (ADP-forming) | H(+) + (2S)-2-[5-amino-1-(5-O-phosphonato-beta-D-ribosyl)imidazole-4-carboxamido]succinate + ADP + phosphate ⇌ ATP + L-aspartate(1-) + 5-amino-1-(5-phosphonato-D-ribosyl)imidazole-4-carboxylate | intracellular | 6.3.2.6 | Smlt4318 or MetaCyc_GJE8_4179_MONOMER | -
5-carboxyamino-1-(5-phospho-D-ribosyl)imidazole carboxymutase | 5-amino-1-(5-phosphonato-D-ribosyl)imidazole-4-carboxylate ⇌ 5-carboxylatoamino-1-(5-O-phosphonato-D-ribosyl)imidazole(3-) | intracellular | 5.4.99.18 | Smlt1613 or MetaCyc_GJE8_1567_MONOMER | -
ATP:ADP phosphatransferase | ATP + ADP ⇌ ATP + ADP | intracellular | 2.4.2.12, 2.7.4.6, 3.6.4.10 | Smlt2054 or Smlt3798 | -
ATP:AMP phosphotransferase | AMP + ATP ⇌ 2 ADP | intracellular | 2.7.4.3 | Smlt3886 or MetaCyc_GJE8_3759_MONOMER | -
ATP:adenosine 5'-phosphotransferase | H(+) + AMP + ADP ⇌ adenosine + ATP | intracellular | 2.7.1.20, 2.7.1.74 | Smlt4060 or Smlt1721 or Smlt3165 | -
Adenosine 5'-monophosphate phosphohydrolase | adenosine + phosphate ⇌ AMP + H2O | intracellular | 3.1.3.1, 3.1.3.2, 3.1.3.31, 3.1.3.5, 3.1.3.6, 3.6.1.11, 3.6.1.5, 3.6.1.9 | Smlt1721 or Smlt3165 or Smlt4060 or MetaCyc_GJE8_3062_MONOMER | -
ATP:IDP phosphotransferase | H(+) + ATP + IDP ⇌ ITP(3-) + ADP | intracellular | 2.7.4.6 | Smlt2054 | -
guanosine 3'-diphosphate 5'-triphosphate 5'-phosphohydrolase | 2 H(+) + guanosine 3',5'-bis(diphosphate) + phosphate ⇌ H(+) + guanosine 3'-diphosphate 5'-triphosphate + H2O | intracellular | 3.6.1.11, 3.6.1.40 | Smlt0975 or MetaCyc_GJE8_941_MONOMER | -
ATP:GTP 3'-diphosphotransferase | H(+) + AMP + guanosine 3'-diphosphate 5'-triphosphate ⇌ ATP + GTP | intracellular | 2.7.6.5 | Smlt3685 or MetaCyc_GJE8_3565_MONOMER | -
P1,P4-bis(5'-adenosyl)-tetraphosphate nucleotidebisphosphohydrolase | 2 H(+) + 2 ADP ⇌ P(1),P(4)-bis(5'-adenosyl) tetraphosphate(4-) + H2O | intracellular | 3.6.1.41 | Smlt0816 or MetaCyc_GJE8_788_MONOMER | -
ATP phosphohydrolase | H2O + ATP ⇌ H(+) + ADP + phosphate | intracellular | 3.6.3.6 | Smlt3663 or MetaCyc_GJE8_118_MONOMER or MetaCyc_GJE8_128_MONOMER or MetaCyc_GJE8_232_MONOMER or MetaCyc_GJE8_1000_MONOMER or MetaCyc_GJE8_4322_MONOMER | -
ATP:dIDP phosphotransferase | dIDP + ATP ⇌ dITP + ADP | intracellular | 2.7.4.6 | Smlt2054 | -
ATP:adenylylsulfate 3'-phosphotransferase | H(+) + 3'-phosphoadenosine-5'-phosphosulfate + ADP ⇌ adenosine 5'-phosphosulfate + ATP | intracellular | 2.7.1.25 | Smlt3664 | -